Tyrosine metabolism in Bacillus cereus FRI-35
Subsystem of Path2Models BMID000000142360, a genome-scale metabolic model of Bacillus cereus FRI-35. It holds 17 reactions and 12 genes.
The model assigns no subsystems; reactions are grouped by the KEGG pathway of their KEGG reaction, so a group may be only a fragment of its pathway. Arrows are two-way because the pipeline did not curate directions.

reaction | equation | compartment | EC | gene rule | PMID
Succinate-semialdehyde:NADP+ oxidoreductase | 2 H(+) + succinate(2-) + NADPH <=> 4-oxobutanoate + H2O + NADP(+) | intracellular | 1.2.1.16, 1.2.1.79 | BCK_06275 | -
Succinate-semialdehyde:NAD+ oxidoreductase | 2 H(+) + NADH(2-) + succinate(2-) <=> 4-oxobutanoate + H2O + NAD(+) | intracellular | 1.2.1.16, 1.2.1.24 | BCK_06275 | -
3,4-dihydroxyphenylethyleneglycol:NAD+ oxidoreductase | 3,4-dihydroxyphenylethyleneglycol + NAD(+) <=> H(+) + NADH(2-) + 3,4-dihydroxymandelaldehyde | intracellular | 1.1.1.1 | BCK_13340 or BCK_19335 or BCK_23500 | -
4-[(1R)-2-Amino-1-hydroxyethyl]-1,2-benzenediol:oxygen oxidoreductase(deaminating)(flavin-containing) | H(+) + H2O + dioxygen + noradrenaline <=> H(+) + NH4(+) + 3,4-dihydroxymandelaldehyde + hydrogen peroxide | intracellular | 1.4.3.4 | BCK_24490 or BCK_24920 | -
4-[(1R)-1-Hydroxy-2-(methylamino)ethyl]-1,2-benzenediol:oxygen oxidoreductase(deaminating)(flavin-containing) | H2O + R-adrenaline + dioxygen <=> 3,4-dihydroxymandelaldehyde + hydrogen peroxide + methylammonium | intracellular | 1.4.3.4 | BCK_24490 or BCK_24920 | -
L-Metanephrine:oxygen oxidoreductase (deaminating) (flavin-containing) | H(+) + H2O + dioxygen + Metanephrine <=> H(+) + 3-methoxy-4-hydroxyphenylglycolaldehyde + hydrogen peroxide + methylammonium | intracellular | 1.4.3.4 | BCK_24490 or BCK_24920 | -
L-Normetanephrine:oxygen oxidoreductase (deaminating) (copper-containing) | H2O + dioxygen + L-Normetanephrine <=> NH4(+) + 3-methoxy-4-hydroxyphenylglycolaldehyde + hydrogen peroxide | intracellular | 1.4.3.4 | BCK_24490 or BCK_24920 | -
4-(2-Aminoethyl)-1,2-benzenediol:oxygen oxidoreductase(deaminating)(flavin-containing) | H2O + dopamine + dioxygen <=> 3,4-dihydroxyphenylacetaldehyde + NH4(+) + hydrogen peroxide | intracellular | 1.4.3.21, 1.4.3.4, 1.4.3.6, 1.4.9.2 | BCK_24490 or BCK_24920 | -
3-Methoxytyramine:oxygen oxidoreductase (deaminating) (copper-containing) | H2O + 3-methoxytyramine + dioxygen <=> NH4(+) + hydrogen peroxide + (4-hydroxy-3-methoxyphenyl)acetaldehyde | intracellular | 1.4.3.4 | BCK_24490 or BCK_24920 | -
Tyramine:oxygen oxidoreductase(deaminating)(flavin-containing) | H2O + dioxygen + tyramine <=> NH4(+) + hydrogen peroxide + (4-hydroxyphenyl)acetaldehyde | intracellular | 1.4.3.21, 1.4.3.22, 1.4.3.4, 1.4.3.6, 1.4.9.2 | BCK_24490 or BCK_24920 | -
L-Tyrosine:oxygen oxidoreductase (deaminating) | H(+) + H2O + dioxygen + L-tyrosine zwitterion <=> H(+) + NH4(+) + 3-(4-hydroxyphenyl)pyruvate + hydrogen peroxide | intracellular | 1.4.3.2 | BCK_00650 or BCK_00785 or BCK_20125 | -
4-Hydroxyphenylpyruvate:oxygen oxidoreductase (hydroxylating,decarboxylating) | CO(2) + homogentisate <=> 3-(4-hydroxyphenyl)pyruvate + dioxygen | intracellular | 1.13.11.27 | BCK_06715 | -
L-tyrosine:2-oxoglutarate aminotransferase | 2-oxoglutarate + L-tyrosine zwitterion <=> 3-(4-hydroxyphenyl)pyruvate + L-glutamate | intracellular | 2.6.1.1, 2.6.1.5, 2.6.1.57, 2.6.1.9 | BCK_00650 or BCK_00785 or BCK_20125 | -
L-tyrosine:pyruvate aminotransferase | pyruvate + L-tyrosine zwitterion <=> 3-(4-hydroxyphenyl)pyruvate + L-alanine zwitterion | intracellular | 2.6.1.58 | BCK_00650 or BCK_00785 or BCK_20125 | -
Homogentisate:oxygen 1,2-oxidoreductase (decyclizing) | H(+) + 4-maleylacetoacetate <=> homogentisate + dioxygen | intracellular | 1.13.11.5 | BCK_06705 | -
4-hydroxyphenylacetate,NADH:oxygen oxidoreductase (3-hydroxylating) | H2O + (3,4-dihydroxyphenyl)acetate + NAD(+) <=> H(+) + NADH(2-) + dioxygen + 4-hydroxyphenylacetate | intracellular | 1.14.14.9 | BCK_24265 | -
3-Hydroxyphenylacetate,NADH:oxygen oxidoreductase (3-hydroxylating) | H2O + (3,4-dihydroxyphenyl)acetate + NAD(+) <=> H(+) + NADH(2-) + 3-hydroxyphenylacetate + dioxygen | intracellular | 1.14.14.9 | BCK_24265 | -

Genes: BCK_06715, BCK_06275, BCK_24490, BCK_24920, BCK_13340, BCK_19335, BCK_23500, BCK_06705, BCK_24265, BCK_00650, BCK_00785, BCK_20125